Organism: Methylibium sp. Pch-M
Category: Metabolite Pathway / Metabolic
Propagated by homology from SMP0290493

## Summary
The salAR operon in Acinetobacter sp. strain ADP1 is a sophisticated regulatory unit that plays a crucial role in the catabolism of salicylate, a compound that can originate from sources such as ethyl salicylate. When the concentration of salicylate in the environment reaches a high level, it acts as an inducer for the regulatory protein SalR. Upon its activation, SalR binds to the promoter region of the salAR operon, initiating the transcription of its genes. This process primarily enhances the expression of salA, which encodes salicylate hydroxylase. This enzyme catalyzes the conversion of salicylate into catechol, an important metabolic intermediate. Once produced, catechol is further processed by the catBCIJFD operon, which is integral to the subsequent degradation pathway. This operon facilitates the transformation of catechol into 3-Oxoadipate , which is then broken down into succinate. Succinate is a pivotal component that enters the tricarboxylic acid (TCA) cycle, thereby contributing to the organism’s energy production. Through this metabolic route, Acinetobacter sp. strain ADP1 not only efficiently utilizes salicylate and its derivatives as carbon sources but also integrates the breakdown products into its broader energy-generating pathways. This seamless transition from salicylate to catechol and subsequently to succinate underscores the intricacy and efficiency of metabolic regulation in responses to environmental cues, illustrating the organism's ability to adapt to diverse substrates and optimize its energy yield.

Pathway: Catabolism of salicylate esters (SalAR Operon activation) (SMP0646797)